Pentose and glucuronate interconversions in Methylotenera mobilis (strain JLW8 / ATCC BAA-1282 / DSM 17540)
Subsystem of Path2Models BMID000000140785, a genome-scale metabolic model of Methylotenera mobilis (strain JLW8 / ATCC BAA-1282 / DSM 17540). It holds 4 reactions and 7 genes.
The model assigns no subsystems; reactions are grouped by the KEGG pathway of their KEGG reaction, so a group may be only a fragment of its pathway. Arrows are two-way because the pipeline did not curate directions.

reaction | equation | compartment | EC | gene rule | PMID
MNXR4653_i: D-Ribulose-5-phosphate 3-epimerase | D-xylulose 5-phosphate(2-) <-> D-ribulose 5-phosphate(2-) | intracellular | 5.1.3.1 | Mmol_2239 or MetaCyc_GHCF_2294_MONOMER | -
MNXR37123_i: UTP:alpha-D-glucose-1-phosphate uridylyltransferase | H(+) + diphosphate(3-) + UDP-D-glucose(2-) <-> H(+) + UTP (3-) + alpha-D-glucose 1-phosphate(2-) | intracellular | 2.7.7.9 | Mmol_1782 or MetaCyc_GHCF_1830_MONOMER | -
MNXR24865_i: UDP-glucose:NAD+ 6-oxidoreductase | H2O + UDP-D-glucose(2-) + 2 NAD(+) <-> 3 H(+) + 2 NADH(2-) + UDP-alpha-D-glucuronate(3-) | intracellular | 1.1.1.22 | Mmol_1785 or MetaCyc_GHCF_1833_MONOMER | -
MNXR5727_i: 2,5-dioxopentanoate:NADP+ 5-oxidoreductase | H2O + NADP(+) + 2,5-dioxopentanoate <-> 2 H(+) + 2-oxoglutarate + NADPH | intracellular | 1.2.1.-, 1.2.1.26, 1.2.1.3 | Mmol_0791 | -